Path2Models BMID000000140735: Galactose metabolism
Organism: Alicyclobacillus acidocaldarius subsp. acidocaldarius (strain ATCC 27009 / DSM 446 / 104-1A)
21 reactions and 10 genes.
The model assigns no subsystems; reactions are grouped by the KEGG pathway of their KEGG reaction, so a group may be only a fragment of its pathway. Arrows are two-way because the pipeline did not curate directions.

reaction | equation | compartment | EC | gene rule | PMID
MNXR14890_i: ATP:alpha-D-glucose 6-phosphotransferase | H(+) + alpha-D-glucose 6-phosphate(2-) + ADP <=> ATP + alpha-D-glucose | intracellular | 2.7.1.1, 2.7.1.2 | Aaci_0086 | -
MNXR14892_i: alpha-D-Glucose 6-phosphate phosphohydrolase | H2O + alpha-D-glucose 6-phosphate(2-) <=> phosphate + alpha-D-glucose | intracellular | 3.1.3.9 | Aaci_0086 | -
MNXR37123_i: UTP:alpha-D-glucose-1-phosphate uridylyltransferase | H(+) + diphosphate(3-) + UDP-D-glucose(2-) <=> H(+) + UTP (3-) + alpha-D-glucose 1-phosphate(2-) | intracellular | 2.7.7.9 | Aaci_2073 | -
MNXR56013_i: UDP-glucose:alpha-D-galactose-1-phosphate uridylyltransferase | alpha-D-galactose 1-phosphate(2-) + UDP-D-glucose(2-) <=> alpha-D-glucose 1-phosphate(2-) + UDP-alpha-D-galactose | intracellular | 2.7.7.12 | Aaci_2324 | -
MNXR55998_i: UDP-glucose 4-epimerase | UDP-D-glucose(2-) <=> UDP-alpha-D-galactose | intracellular | 5.1.3.2 | Aaci_1563 | -
MNXR55540_i: UTP:alpha-D-galactose-1-phosphate uridylyltransferase | H(+) + diphosphate(3-) + UDP-alpha-D-galactose <=> H(+) + UTP (3-) + alpha-D-galactose 1-phosphate(2-) | intracellular | 2.7.7.10 | Aaci_2324 | -
MNXR32659_i: ATP:D-galactose 1-phosphotransferase | H(+) + alpha-D-galactose 1-phosphate(2-) + ADP <=> ATP + D-galactopyranose | intracellular | 2.7.1.6 | Aaci_2325 | -
MNXR35877_i: R03634 | raffinose + D-galactopyranose <=> stachyose + H2O | intracellular | 3.2.1.22 | Aaci_0786 or Aaci_0797 | -
MNXR59878_i: R05549 | melibiose + D-galactopyranose <=> manninotriose + H2O | intracellular | 3.2.1.22 | Aaci_0786 or Aaci_0797 | -
MNXR32322_i: Raffinose galactohydrolase | H2O + raffinose <=> sucrose + D-galactopyranose | intracellular | 3.2.1.22 | Aaci_0786 or Aaci_0797 | -
MNXR31560_i: Galactosylglycerol galactohydrolase | H2O + 3-beta-D-galactosyl-sn-glycerol <=> alditol + D-galactopyranose | intracellular | 3.2.1.22 | Aaci_0786 or Aaci_0797 | -
MNXR31168_i: Epimelibiose galactohydrolase | H2O + Epimelibiose <=> D-mannopyranose + D-galactopyranose | intracellular | 3.2.1.22 | Aaci_0786 or Aaci_0797 | -
MNXR55703_i: Melibiitol galactohydrolase | H2O + 1-O-β-D-glucopyranosyl-D-mannitol <=> D-glucitol + D-galactopyranose | intracellular | 3.2.1.22 | Aaci_0786 or Aaci_0797 | -
MNXR31508_i: 3-O-alpha-D-Galactosyl-1D-myo-inositol galactohydrolase | H2O + alpha-D-galactosyl-(1->3)-1D-myo-inositol <=> myo-inositol + D-galactopyranose | intracellular | 3.2.1.22 | Aaci_0786 or Aaci_0797 | -
MNXR59222_i: Galactan galactohydrolase | H2O + galactan <=> galactan + D-galactopyranose | intracellular | 3.2.1.23 | Aaci_2891 | -
MNXR31035_i: melibiose galactohydrolase | melibiose + H2O <=> D-glucopyranose + D-galactopyranose | intracellular | 3.2.1.20, 3.2.1.22 | Aaci_0786 or Aaci_0797 | -
MNXR55928_i: sucrose glucohydrolase | sucrose + H2O <=> beta-D-fructofuranose + D-glucopyranose | intracellular | 3.2.1.10, 3.2.1.20, 3.2.1.26, 3.2.1.48 | Aaci_2868 | -
MNXR59464_i: UTP:D-Tagatose 6-phosphate 1-phosphotransferase | 2 H(+) + D-tagatose 1,6-bisphosphate + UDP <=> UTP (3-) + D-tagatofuranose 6-phosphate(2-) | intracellular | 2.7.1.11 | Aaci_2135 | -
MNXR4173_i: ATP:D-tagatose-6-phosphate 1-phosphotransferase | H(+) + D-tagatose 1,6-bisphosphate + ADP <=> ATP + D-tagatofuranose 6-phosphate(2-) | intracellular | 2.7.1.11, 2.7.1.144, 2.7.1.145, 2.7.1.56 | Aaci_2135 | -
MNXR59463_i: CTP:D-Tagatose 6-phosphate 1-phosphotransferase | 2 H(+) + D-tagatose 1,6-bisphosphate + CDP <=> CTP(3-) + D-tagatofuranose 6-phosphate(2-) | intracellular | 2.7.1.11 | Aaci_2135 | -
MNXR59465_i: ITP:D-Tagatose 6-phosphate 1-phosphotransferase | 2 H(+) + D-tagatose 1,6-bisphosphate + IDP <=> ITP(3-) + D-tagatofuranose 6-phosphate(2-) | intracellular | 2.7.1.11 | Aaci_2135 | -

Genes: Aaci_0086, Aaci_2073, Aaci_0786, Aaci_0797, Aaci_2135, Aaci_2868, Aaci_1563, Aaci_2324, Aaci_2325, Aaci_2891